Glucosinolate biosynthesis in Listeria monocytogenes SLCC2755
Subsystem of Path2Models BMID000000142783, a genome-scale metabolic model of Listeria monocytogenes SLCC2755. It holds 3 reactions and 1 gene.
The model assigns no subsystems; reactions are grouped by the KEGG pathway of their KEGG reaction, so a group may be only a fragment of its pathway. Arrows are two-way because the pipeline did not curate directions.

reaction | equation | compartment | EC | gene rule | PMID
MNXR32586_i: L-Valine:2-oxoglutarate aminotransferase | 3-methyl-2-oxobutanoate + L-glutamate ⇌ L-valine zwitterion + 2-oxoglutarate | intracellular | 2.6.1.42, 2.6.1.6 | LMOSLCC2755_0980 | -
MNXR31743_i: L-Isoleucine:2-oxoglutarate aminotransferase | 2-oxoglutarate + L-isoleucine zwitterion ⇌ (S)-3-methyl-2-oxovalerate + L-glutamate | intracellular | 2.6.1.42, 2.6.1.67 | LMOSLCC2755_0980 | -
MNXR31792_i: L-Leucine:2-oxoglutarate aminotransferase | 4-methyl-2-oxopentanoate + L-glutamate ⇌ L-leucine zwitterion + 2-oxoglutarate | intracellular | 2.6.1.42, 2.6.1.6, 2.6.1.67 | LMOSLCC2755_0980 | -